One subsystem of blankName (saracardoso/Metabolic_Models), a genome-scale metabolic model of Homo sapiens: 4034 reactions and 586 genes (part 2 of 21).

- HCO3- [cytosol] + noradrenaline [extracellular] + S-glutathionyl-ethacrynic acid [cytosol] -> HCO3- [extracellular] + noradrenaline [cytosol] + S-glutathionyl-ethacrynic acid [extracellular]. MAR01900, encoded by SLC7A9 or SLCO1A2 or SLCO1B3. PMID 14579113. Closed in the default model.
- 3alpha,12alpha-dihydroxy-5beta-cholanate [cytosol] + HCO3- [extracellular] <-> HCO3- [cytosol] + 3alpha,12alpha-dihydroxy-5beta-cholanate [extracellular]. Transport of Deoxycholate, Antiport with Bicarbonate, no gene assigned. PMID 9334206.
- glutathionyl-leukotriene C4 [cytosol] + HCO3- [cytosol] + serotonin [extracellular] -> glutathionyl-leukotriene C4 [extracellular] + HCO3- [extracellular] + serotonin [cytosol]. MAR01901, encoded by SLC7A9 or SLCO1A2 or SLCO1B3. PMID 14579113. Closed in the default model.
- HCO3- [extracellular] + taurodeoxycholate [cytosol] <-> HCO3- [cytosol] + taurodeoxycholate [extracellular]. Transport of Taurodeoxycholate, Antiport with Bicarbonate, no gene assigned. PMID 9334206.
- HCO3- [cytosol] + serotonin [extracellular] + S-glutathionyl-2-4-dinitrobenzene [cytosol] -> HCO3- [extracellular] + serotonin [cytosol] + S-glutathionyl-2-4-dinitrobenzene [extracellular]. MAR01902, encoded by SLC7A9 or SLCO1A2 or SLCO1B3. PMID 14579113. Closed in the default model.
- HCO3- [extracellular] + 5beta-cholestane-3alpha,7alpha,12alpha,24s,25-pentol [cytosol] -> HCO3- [cytosol] + 5beta-cholestane-3alpha,7alpha,12alpha,24s,25-pentol [extracellular]. Transport of 5Beta-Cholestane-3Alpha, 7Alpha, 12Alpha, 24S, 25-Pentol, Atiport with Bicarbonate, no gene assigned. PMID 9334206. Closed in the default model.
- HCO3- [cytosol] + serotonin [extracellular] + S-glutathionyl-ethacrynic acid [cytosol] -> HCO3- [extracellular] + serotonin [cytosol] + S-glutathionyl-ethacrynic acid [extracellular]. MAR01903, encoded by SLC7A9 or SLCO1A2 or SLCO1B3. PMID 14579113. Closed in the default model.
- HCO3- [extracellular] + malonate [cytosol] -> HCO3- [cytosol] + malonate [extracellular]. Malonate Transport, Antiport with Bicarbonate, no gene assigned. PMID 3627105. Closed in the default model.
- acetylcholine [extracellular] + glutathionyl-leukotriene C4 [cytosol] + HCO3- [cytosol] -> acetylcholine [cytosol] + glutathionyl-leukotriene C4 [extracellular] + HCO3- [extracellular]. MAR01904, encoded by SLC7A9 or SLCO1A2 or SLCO1B3. PMID 14579113. Closed in the default model.
- acetylcholine [cytosol] -> acetylcholine [extracellular]. MAR06245, encoded by SLC22A2 or SLC22A3 or SLC22A1. PMID 12883891. Closed in the default model.
- acetylcholine [extracellular] + HCO3- [cytosol] + S-glutathionyl-2-4-dinitrobenzene [cytosol] -> acetylcholine [cytosol] + HCO3- [extracellular] + S-glutathionyl-2-4-dinitrobenzene [extracellular]. MAR01905, encoded by SLC7A9 or SLCO1A2 or SLCO1B3. PMID 14579113. Closed in the default model.
- 3 acetylcholine [cytosol] + 2 ATP [cytosol] + 2 H2O [cytosol] -> 3 acetylcholine [extracellular] + 2 ADP [cytosol] + 2 H+ [cytosol] + 2 Pi [cytosol]. MAR07681, encoded by SLC18A3. Closed in the default model.
- acetylcholine [extracellular] + HCO3- [cytosol] + S-glutathionyl-ethacrynic acid [cytosol] -> acetylcholine [cytosol] + HCO3- [extracellular] + S-glutathionyl-ethacrynic acid [extracellular]. MAR01906, encoded by SLC7A9 or SLCO1A2 or SLCO1B3. PMID 14579113. Closed in the default model.
- acetylcholine [cytosol] -> acetylcholine [nucleus]. MAR08363, no gene assigned. Closed in the default model.
- acetylcholine [cytosol] + ATP [cytosol] + H2O [cytosol] -> acetylcholine [extracellular] + ADP [cytosol] + H+ [cytosol] + Pi [cytosol]. Acetylcholine Secretion via Secretory Vesicle (ATP Driven), encoded by SLC18A3. PMID 12827358, 15383652. Closed in the default model.
- acetylcholine [extracellular] + GSH [cytosol] + HCO3- [cytosol] -> acetylcholine [cytosol] + GSH [extracellular] + HCO3- [extracellular]. MAR06216, encoded by SLCO1A2 and SLCO1B3. PMID 14579113. Closed in the default model.
- HCO3- [cytosol] + Ursodeoxycholic acid 3-sulfate [extracellular] <-> HCO3- [extracellular] + Ursodeoxycholic acid 3-sulfate [cytosol]. Ursodeoxycholic acid 3-sulfate transport via bicarbonate countertransport, encoded by SLCO1B3 or SLCO1B1. PMID 19131563.
- ATP [cytosol] + H2O [cytosol] + Ursodeoxycholic acid 3-sulfate [cytosol] -> ADP [cytosol] + H+ [cytosol] + Pi [cytosol] + Ursodeoxycholic acid 3-sulfate [extracellular]. Ursodeoxycholic acid 3-sulfate ABC bile acid transporter, encoded by ABCC2 or ABCC3 or ABCG2 or ABCC4. PMID 19131563, 25210150. Closed in the default model.
- dopamine [extracellular] + glutathionyl-leukotriene C4 [cytosol] + HCO3- [cytosol] -> dopamine [cytosol] + glutathionyl-leukotriene C4 [extracellular] + HCO3- [extracellular]. MAR01907, encoded by SLC7A9 or SLCO1A2 or SLCO1B3. PMID 14579113. Closed in the default model.
- dopamine [cytosol] -> dopamine [extracellular]. MAR06732, encoded by SLC22A2 or SLC22A3 or SLC29A4 or SLC22A1. PMID 12883891. Closed in the default model.
- dopamine [extracellular] + HCO3- [cytosol] + S-glutathionyl-2-4-dinitrobenzene [cytosol] -> dopamine [cytosol] + HCO3- [extracellular] + S-glutathionyl-2-4-dinitrobenzene [extracellular]. MAR01908, encoded by SLC7A9 or SLCO1A2 or SLCO1B3. PMID 14579113. Closed in the default model.
- 2 ATP [cytosol] + 3 dopamine [cytosol] + 2 H2O [cytosol] -> 2 ADP [cytosol] + 3 dopamine [extracellular] + 2 H+ [cytosol] + 2 Pi [cytosol]. MAR07636, encoded by SLC18A1 or SLC18A2. Closed in the default model.
- dopamine [extracellular] + HCO3- [cytosol] + S-glutathionyl-ethacrynic acid [cytosol] -> dopamine [cytosol] + HCO3- [extracellular] + S-glutathionyl-ethacrynic acid [extracellular]. MAR01909, encoded by SLC7A9 or SLCO1A2 or SLCO1B3. PMID 14579113. Closed in the default model.
- ATP [cytosol] + dopamine [cytosol] + H2O [cytosol] -> ADP [cytosol] + dopamine [extracellular] + H+ [cytosol] + Pi [cytosol]. Secretion of Dopamine via Secretory Vesicle (ATP Driven) (EC 2.1.1.6), encoded by SLC18A1 or SLC18A2. PMID 12827358, 15383652. Closed in the default model.
- dopamine [extracellular] + GSH [cytosol] + HCO3- [cytosol] -> dopamine [cytosol] + GSH [extracellular] + HCO3- [extracellular]. MAR06217, encoded by SLCO1A2 and SLCO1B3. PMID 14579113. Closed in the default model.
- dopamine [extracellular] + H+ [extracellular] <-> dopamine [cytosol] + H+ [cytosol]. Dopa Transport by Ent4, encoded by SLC29A4.
- dopamine [extracellular] + 2 Na+ [extracellular] -> dopamine [cytosol] + 2 Na+ [cytosol]. MAR06733, encoded by SLC6A2 or SLC6A3. Closed in the default model.
- dopamine [extracellular] + Na+ [extracellular] -> dopamine [cytosol] + Na+ [cytosol]. MAR09614, encoded by SLC6A3. Closed in the default model.
- glutathionyl-leukotriene C4 [cytosol] + HCO3- [cytosol] + histamine [extracellular] -> glutathionyl-leukotriene C4 [extracellular] + HCO3- [extracellular] + histamine [cytosol]. MAR04433, encoded by SLCO1A2 and SLCO1B3. PMID 14579113. Closed in the default model.
- histamine [cytosol] <-> histamine [extracellular]. MAR04999, encoded by SLC22A2 or SLC22A3 or SLC22A1. PMID 12883891.
- HCO3- [cytosol] + histamine [extracellular] + S-glutathionyl-2-4-dinitrobenzene [cytosol] -> HCO3- [extracellular] + histamine [cytosol] + S-glutathionyl-2-4-dinitrobenzene [extracellular]. MAR04434, encoded by SLCO1A2 and SLCO1B3. PMID 14579113. Closed in the default model.
- 2 ATP [cytosol] + 2 H2O [cytosol] + 3 histamine [cytosol] -> 2 ADP [cytosol] + 2 H+ [cytosol] + 3 histamine [extracellular] + 2 Pi [cytosol]. MAR07633, encoded by SLC18A1 or SLC18A2. Closed in the default model.
- HCO3- [cytosol] + histamine [extracellular] + S-glutathionyl-ethacrynic acid [cytosol] -> HCO3- [extracellular] + histamine [cytosol] + S-glutathionyl-ethacrynic acid [extracellular]. MAR04435, encoded by SLCO1A2 and SLCO1B3. PMID 14579113. Closed in the default model.
- ATP [cytosol] + H2O [cytosol] + histamine [cytosol] -> ADP [cytosol] + H+ [cytosol] + histamine [extracellular] + Pi [cytosol]. Histamine Secretion via Secretory Vesicle (ATP Driven) (EC 2.7.1.1), encoded by SLC18A1 or SLC18A2. PMID 12827358, 15383652. Closed in the default model.
- GSH [cytosol] + HCO3- [cytosol] + histamine [extracellular] -> GSH [extracellular] + HCO3- [extracellular] + histamine [cytosol]. MAR04436, encoded by SLCO1A2 and SLCO1B3. PMID 14579113. Closed in the default model.
- histamine + SAM -> H+ + SAH + N-methylhistamine in the extracellular. S-Adenosyl-L-Methionine:Histamine N-Tele-Methyltransferase, Extracellular, encoded by HNMT. PMID 12358773.
- N-methylhistamine [cytosol] <-> N-methylhistamine [extracellular]. Facilitated Diffusion Through Uniport Oct1 into Extracellular Space (EC 3.6.3.44), encoded by SLC22A3. PMID 12883891, 16648665.
- HCO3- [cytosol] + Na+ [cytosol] -> HCO3- [extracellular] + Na+ [extracellular]. MAR05432, encoded by SLC4A7.
- HCO3- [cytosol] + 2 Na+ [cytosol] -> HCO3- [extracellular] + 2 Na+ [extracellular]. MAR05448, encoded by SLC4A4 or SLC4A5. PMID 14722772. Closed in the default model.
- glycolithocholate [extracellular] + GSH [cytosol] + HCO3- [cytosol] -> glycolithocholate [cytosol] + GSH [extracellular] + HCO3- [extracellular]. MAR06062, encoded by SLCO1A2 and SLCO1B3. PMID 11076394, 11076396, 14579113. Closed in the default model.
- GSH [cytosol] + HCO3- [cytosol] + sulfotaurolithocholate [extracellular] -> GSH [extracellular] + HCO3- [extracellular] + sulfotaurolithocholate [cytosol]. MAR06067, encoded by SLCO1A2 and SLCO1B3. PMID 11076394, 11076396, 14579113. Closed in the default model.
- ATP [cytosol] + H2O [cytosol] + sulfotaurolithocholate [cytosol] -> ADP [cytosol] + H+ [cytosol] + Pi [cytosol] + sulfotaurolithocholate [extracellular]. MAR06392, encoded by ABCC1. PMID 17404808. Closed in the default model.
- glutathionyl-leukotriene C4 [cytosol] + HCO3- [cytosol] + sulfotaurolithocholate [extracellular] -> glutathionyl-leukotriene C4 [extracellular] + HCO3- [extracellular] + sulfotaurolithocholate [cytosol]. MAR06089, encoded by SLCO1A2 and SLCO1B3. PMID 11076394, 11076396, 14579113. Closed in the default model.
- HCO3- [cytosol] + S-glutathionyl-2-4-dinitrobenzene [cytosol] + sulfotaurolithocholate [extracellular] -> HCO3- [extracellular] + S-glutathionyl-2-4-dinitrobenzene [extracellular] + sulfotaurolithocholate [cytosol]. MAR06090, encoded by SLCO1A2 and SLCO1B3. PMID 11076394, 11076396, 14579113. Closed in the default model.
- HCO3- [cytosol] + S-glutathionyl-ethacrynic acid [cytosol] + sulfotaurolithocholate [extracellular] -> HCO3- [extracellular] + S-glutathionyl-ethacrynic acid [extracellular] + sulfotaurolithocholate [cytosol]. MAR06091, encoded by SLCO1A2 and SLCO1B3. PMID 11076394, 11076396, 14579113. Closed in the default model.
- Na+ [extracellular] + sulfotaurolithocholate [extracellular] -> Na+ [cytosol] + sulfotaurolithocholate [cytosol]. MAR09621, encoded by SLC10A6.
- glutathionyl-leukotriene C4 [cytosol] + HCO3- [cytosol] + lithocholate [extracellular] -> glutathionyl-leukotriene C4 [extracellular] + HCO3- [extracellular] + lithocholate [cytosol]. MAR06068, encoded by SLCO1A2 and SLCO1B3. PMID 11076394, 11076396, 14579113. Closed in the default model.
- ATP [cytosol] + H2O [cytosol] + lithocholate [cytosol] -> ADP [cytosol] + H+ [cytosol] + lithocholate [extracellular] + Pi [cytosol]. Transport of Lithocholate, Active Transport (EC 6.3.2.11), encoded by ABCB11 or ABCC3 or ABCC11. PMID 19498215. Closed in the default model.
- HCO3- [cytosol] + lithocholate [extracellular] + S-glutathionyl-2-4-dinitrobenzene [cytosol] -> HCO3- [extracellular] + lithocholate [cytosol] + S-glutathionyl-2-4-dinitrobenzene [extracellular]. MAR06069, encoded by SLCO1A2 and SLCO1B3. PMID 11076394, 11076396, 14579113. Closed in the default model.
- lithocholate [cytosol] + Na+ [cytosol] -> lithocholate [extracellular] + Na+ [extracellular]. Transport of Lithocholate, Sodium Symport, encoded by SLC10A1. PMID 19498215. Closed in the default model.
- HCO3- [cytosol] + lithocholate [extracellular] + S-glutathionyl-ethacrynic acid [cytosol] -> HCO3- [extracellular] + lithocholate [cytosol] + S-glutathionyl-ethacrynic acid [extracellular]. MAR06070, encoded by SLCO1A2 and SLCO1B3. PMID 11076394, 11076396, 14579113. Closed in the default model.
- glutathionyl-leukotriene C4 [cytosol] + HCO3- [cytosol] + taurolithocholate [extracellular] -> glutathionyl-leukotriene C4 [extracellular] + HCO3- [extracellular] + taurolithocholate [cytosol]. MAR06071, encoded by SLCO1A2 and SLCO1B3. PMID 11076394, 11076396, 14579113. Closed in the default model.
- taurolithocholate [cytosol] -> taurolithocholate [peroxisome]. Transprot of Taurolithocholate, Peroxisomal, no gene assigned. Closed in the default model.
- HCO3- [cytosol] + S-glutathionyl-2-4-dinitrobenzene [cytosol] + taurolithocholate [extracellular] -> HCO3- [extracellular] + S-glutathionyl-2-4-dinitrobenzene [extracellular] + taurolithocholate [cytosol]. MAR06072, encoded by SLCO1A2 and SLCO1B3. PMID 11076394, 11076396, 14579113. Closed in the default model.
- HCO3- [cytosol] + S-glutathionyl-ethacrynic acid [cytosol] + taurolithocholate [extracellular] -> HCO3- [extracellular] + S-glutathionyl-ethacrynic acid [extracellular] + taurolithocholate [cytosol]. MAR06073, encoded by SLCO1A2 and SLCO1B3. PMID 11076394, 11076396, 14579113. Closed in the default model.
- glutathionyl-leukotriene C4 [cytosol] + glycolithocholate [extracellular] + HCO3- [cytosol] -> glutathionyl-leukotriene C4 [extracellular] + glycolithocholate [cytosol] + HCO3- [extracellular]. MAR06074, encoded by SLCO1A2 and SLCO1B3. PMID 11076394, 11076396, 14579113. Closed in the default model.
- glycolithocholate [extracellular] + HCO3- [cytosol] + S-glutathionyl-2-4-dinitrobenzene [cytosol] -> glycolithocholate [cytosol] + HCO3- [extracellular] + S-glutathionyl-2-4-dinitrobenzene [extracellular]. MAR06075, encoded by SLCO1A2 and SLCO1B3. PMID 11076394, 11076396, 14579113. Closed in the default model.
- glycolithocholate [extracellular] + HCO3- [cytosol] + S-glutathionyl-ethacrynic acid [cytosol] -> glycolithocholate [cytosol] + HCO3- [extracellular] + S-glutathionyl-ethacrynic acid [extracellular]. MAR06076, encoded by SLCO1A2 and SLCO1B3. PMID 11076394, 11076396, 14579113. Closed in the default model.
- glutathionyl-leukotriene C4 [cytosol] + HCO3- [cytosol] + ursodeoxycholate [extracellular] -> glutathionyl-leukotriene C4 [extracellular] + HCO3- [extracellular] + ursodeoxycholate [cytosol]. MAR06077, encoded by SLCO1A2 and SLCO1B3. PMID 11076394, 11076396, 14579113. Closed in the default model.
- ATP [cytosol] + H2O [cytosol] + ursodeoxycholate [cytosol] -> ADP [cytosol] + H+ [cytosol] + Pi [cytosol] + ursodeoxycholate [extracellular]. Transport of Bile Acid, Ursodeoxycholate, Active Transport, encoded by ABCC2 or ABCB11 or ABCC3 or ABCC4. PMID 19498215. Closed in the default model.
- HCO3- [cytosol] + S-glutathionyl-2-4-dinitrobenzene [cytosol] + ursodeoxycholate [extracellular] -> HCO3- [extracellular] + S-glutathionyl-2-4-dinitrobenzene [extracellular] + ursodeoxycholate [cytosol]. MAR06078, encoded by SLCO1A2 and SLCO1B3. PMID 11076394, 11076396, 14579113. Closed in the default model.
- HCO3- [cytosol] + S-glutathionyl-ethacrynic acid [cytosol] + ursodeoxycholate [extracellular] -> HCO3- [extracellular] + S-glutathionyl-ethacrynic acid [extracellular] + ursodeoxycholate [cytosol]. MAR06079, encoded by SLCO1A2 and SLCO1B3. PMID 11076394, 11076396, 14579113. Closed in the default model.
- HCO3- [cytosol] + ursodeoxycholate [extracellular] -> HCO3- [extracellular] + ursodeoxycholate [cytosol]. Ursodeoxycholic acid transport via bicarbonate countertransport, encoded by SLCO1B3 or SLCO1B1 or SLC51A or SLC51B. PMID 25210150, 26579438. Closed in the default model.
- 2 Na+ [extracellular] + ursodeoxycholate [extracellular] -> 2 Na+ [cytosol] + ursodeoxycholate [cytosol]. Ursodeoxycholic acid transport via sodium cotransport, encoded by SLC10A1 or SLC10A2. PMID 25210150, 26579438. Closed in the default model.
- glutathionyl-leukotriene C4 [cytosol] + HCO3- [cytosol] + tauroursodeoxycholate [extracellular] -> glutathionyl-leukotriene C4 [extracellular] + HCO3- [extracellular] + tauroursodeoxycholate [cytosol]. MAR06080, encoded by SLCO1A2 and SLCO1B3. PMID 11076394, 11076396, 14579113. Closed in the default model.
- HCO3- [cytosol] + S-glutathionyl-2-4-dinitrobenzene [cytosol] + tauroursodeoxycholate [extracellular] -> HCO3- [extracellular] + S-glutathionyl-2-4-dinitrobenzene [extracellular] + tauroursodeoxycholate [cytosol]. MAR06081, encoded by SLCO1A2 and SLCO1B3. PMID 11076394, 11076396, 14579113. Closed in the default model.
- HCO3- [cytosol] + S-glutathionyl-ethacrynic acid [cytosol] + tauroursodeoxycholate [extracellular] -> HCO3- [extracellular] + S-glutathionyl-ethacrynic acid [extracellular] + tauroursodeoxycholate [cytosol]. MAR06082, encoded by SLCO1A2 and SLCO1B3. PMID 11076394, 11076396, 14579113. Closed in the default model.
- glutathionyl-leukotriene C4 [cytosol] + glycoursodeoxycholate [extracellular] + HCO3- [cytosol] -> glutathionyl-leukotriene C4 [extracellular] + glycoursodeoxycholate [cytosol] + HCO3- [extracellular]. MAR06083, encoded by SLCO1A2 and SLCO1B3. PMID 11076394, 11076396, 14579113. Closed in the default model.
- glycoursodeoxycholate [extracellular] + HCO3- [cytosol] + S-glutathionyl-2-4-dinitrobenzene [cytosol] -> glycoursodeoxycholate [cytosol] + HCO3- [extracellular] + S-glutathionyl-2-4-dinitrobenzene [extracellular]. MAR06084, encoded by SLCO1A2 and SLCO1B3. PMID 11076394, 11076396, 14579113. Closed in the default model.
- glycoursodeoxycholate [extracellular] + HCO3- [cytosol] + S-glutathionyl-ethacrynic acid [cytosol] -> glycoursodeoxycholate [cytosol] + HCO3- [extracellular] + S-glutathionyl-ethacrynic acid [extracellular]. MAR06085, encoded by SLCO1A2 and SLCO1B3. PMID 11076394, 11076396, 14579113. Closed in the default model.
- glutathionyl-leukotriene C4 [cytosol] + HCO3- [cytosol] + sulfoglycolithocholate [extracellular] -> glutathionyl-leukotriene C4 [extracellular] + HCO3- [extracellular] + sulfoglycolithocholate [cytosol]. MAR06086, encoded by SLCO1A2 and SLCO1B3. PMID 11076394, 11076396, 14579113. Closed in the default model.
- HCO3- [cytosol] + S-glutathionyl-2-4-dinitrobenzene [cytosol] + sulfoglycolithocholate [extracellular] -> HCO3- [extracellular] + S-glutathionyl-2-4-dinitrobenzene [extracellular] + sulfoglycolithocholate [cytosol]. MAR06087, encoded by SLCO1A2 and SLCO1B3. PMID 11076394, 11076396, 14579113. Closed in the default model.
- HCO3- [cytosol] + S-glutathionyl-ethacrynic acid [cytosol] + sulfoglycolithocholate [extracellular] -> HCO3- [extracellular] + S-glutathionyl-ethacrynic acid [extracellular] + sulfoglycolithocholate [cytosol]. MAR06088, encoded by SLCO1A2 and SLCO1B3. PMID 11076394, 11076396, 14579113. Closed in the default model.
- HCO3- [cytosol] + S-glutathionyl-2-4-dinitrobenzene [cytosol] + sulfochenodeoxycholate [extracellular] -> HCO3- [extracellular] + S-glutathionyl-2-4-dinitrobenzene [extracellular] + sulfochenodeoxycholate [cytosol]. MAR06093, encoded by SLCO1A2 and SLCO1B3. PMID 11076394, 11076396, 14579113. Closed in the default model.
- ATP [cytosol] + H2O [cytosol] + sulfochenodeoxycholate [cytosol] -> ADP [cytosol] + H+ [cytosol] + Pi [cytosol] + sulfochenodeoxycholate [extracellular]. Transport of Bile Acid, Sulfochenodeoxycholate, Active Transport, encoded by ABCC2 or ABCC3 or ABCG2 or ABCC4. PMID 19498215. Closed in the default model.
- 2 Na+ [extracellular] + sulfochenodeoxycholate [extracellular] -> 2 Na+ [cytosol] + sulfochenodeoxycholate [cytosol]. MAR05439, encoded by SLC10A1 or SLC10A2. PMID 11076396, 11819755, 17404808, 6384004. Closed in the default model.
- HCO3- [cytosol] + S-glutathionyl-ethacrynic acid [cytosol] + sulfochenodeoxycholate [extracellular] -> HCO3- [extracellular] + S-glutathionyl-ethacrynic acid [extracellular] + sulfochenodeoxycholate [cytosol]. MAR06094, encoded by SLCO1A2 and SLCO1B3. PMID 11076394, 11076396, 14579113. Closed in the default model.
- HCO3- [cytosol] + sulfochenodeoxycholate [extracellular] -> HCO3- [extracellular] + sulfochenodeoxycholate [cytosol]. Chenodeoxycholic acid 3-sulfate transport via bicarbonate countertransport, encoded by SLCO1B3 or SLCO1B1. PMID 19131563. Closed in the default model.
- HCO3- [cytosol] + thyroxine [extracellular] -> HCO3- [extracellular] + thyroxine [cytosol]. MAR06096, encoded by SLCO1A2 or SLCO4A1 or SLCO1B1 or SLCO1C1. Closed in the default model.
- thyroxine [cytosol] -> thyroxine [extracellular]. MAR06055, encoded by SLCO4A1 or SLCO1B1 or SLCO1C1 or SLC16A2 or SLCO3A1. PMID 12883891, 12856180, 11023036, 1554704, 18021224, 4553030, 793184, 8725559, 8781017, 12739169. Closed in the default model.
- glutathionyl-leukotriene C4 [cytosol] + HCO3- [cytosol] + thyroxine [extracellular] -> glutathionyl-leukotriene C4 [extracellular] + HCO3- [extracellular] + thyroxine [cytosol]. MAR06111, encoded by SLCO1A2 and SLCO1B3. PMID 14579113, 11076396. Closed in the default model.
- HCO3- [cytosol] + S-glutathionyl-2-4-dinitrobenzene [cytosol] + thyroxine [extracellular] -> HCO3- [extracellular] + S-glutathionyl-2-4-dinitrobenzene [extracellular] + thyroxine [cytosol]. MAR06112, encoded by SLCO1A2 and SLCO1B3. PMID 14579113, 11076396. Closed in the default model.
- HCO3- [cytosol] + S-glutathionyl-ethacrynic acid [cytosol] + thyroxine [extracellular] -> HCO3- [extracellular] + S-glutathionyl-ethacrynic acid [extracellular] + thyroxine [cytosol]. MAR06113, encoded by SLCO1A2 and SLCO1B3. PMID 14579113, 11076396. Closed in the default model.
- HCO3- [cytosol] + triiodothyronine [extracellular] -> HCO3- [extracellular] + triiodothyronine [cytosol]. MAR06098, encoded by SLCO1A2 or SLCO4A1 or SLCO1B3 or SLCO1B1 or SLCO1C1. Closed in the default model.
- triiodothyronine [cytosol] <-> triiodothyronine [extracellular]. MAR06056, encoded by SLC16A2. PMID 12883891, 12856180, 11023036, 1554704, 18021224, 4553030, 793184, 8725559, 8781017, 12739169.
- GSH [cytosol] + HCO3- [cytosol] + triiodothyronine [extracellular] -> GSH [extracellular] + HCO3- [extracellular] + triiodothyronine [cytosol]. MAR06099, encoded by SLCO1A2 and SLCO1B3. PMID 11076394, 11076396, 14579113. Closed in the default model.
- triiodothyronine [cytosol] <-> triiodothyronine [endoplasmic reticulum]. MAR06797, no gene assigned.
- glutathionyl-leukotriene C4 [cytosol] + HCO3- [cytosol] + triiodothyronine [extracellular] -> glutathionyl-leukotriene C4 [extracellular] + HCO3- [extracellular] + triiodothyronine [cytosol]. MAR06114, encoded by SLCO1A2 and SLCO1B3. PMID 14579113, 11076396. Closed in the default model.
- HCO3- [cytosol] + S-glutathionyl-2-4-dinitrobenzene [cytosol] + triiodothyronine [extracellular] -> HCO3- [extracellular] + S-glutathionyl-2-4-dinitrobenzene [extracellular] + triiodothyronine [cytosol]. MAR06115, encoded by SLCO1A2 and SLCO1B3. PMID 14579113, 11076396. Closed in the default model.
- HCO3- [cytosol] + S-glutathionyl-ethacrynic acid [cytosol] + triiodothyronine [extracellular] -> HCO3- [extracellular] + S-glutathionyl-ethacrynic acid [extracellular] + triiodothyronine [cytosol]. MAR06116, encoded by SLCO1A2 and SLCO1B3. PMID 14579113, 11076396. Closed in the default model.
- GSH [cytosol] + HCO3- [cytosol] + reverse triiodthyronine [extracellular] -> GSH [extracellular] + HCO3- [extracellular] + reverse triiodthyronine [cytosol]. MAR06100, encoded by SLCO1A2 and SLCO1B3. PMID 11076394, 11076396, 14579113. Closed in the default model.
- reverse triiodthyronine [cytosol] -> reverse triiodthyronine [extracellular]. MAR06257, encoded by SLCO4A1 or SLCO1B1 or SLCO1C1. PMID 12883891, 12856180, 11023036, 1554704, 18021224, 4553030, 793184, 8725559, 8781017, 12739169. Closed in the default model.
- glutathionyl-leukotriene C4 [cytosol] + HCO3- [cytosol] + reverse triiodthyronine [extracellular] -> glutathionyl-leukotriene C4 [extracellular] + HCO3- [extracellular] + reverse triiodthyronine [cytosol]. MAR06117, encoded by SLCO1A2 and SLCO1B3. PMID 14579113, 11076396. Closed in the default model.
- HCO3- [cytosol] + reverse triiodthyronine [extracellular] + S-glutathionyl-2-4-dinitrobenzene [cytosol] -> HCO3- [extracellular] + reverse triiodthyronine [cytosol] + S-glutathionyl-2-4-dinitrobenzene [extracellular]. MAR06118, encoded by SLCO1A2 and SLCO1B3. PMID 14579113, 11076396. Closed in the default model.
- HCO3- [cytosol] + reverse triiodthyronine [extracellular] + S-glutathionyl-ethacrynic acid [cytosol] -> HCO3- [extracellular] + reverse triiodthyronine [cytosol] + S-glutathionyl-ethacrynic acid [extracellular]. MAR06119, encoded by SLCO1A2 and SLCO1B3. PMID 14579113, 11076396. Closed in the default model.
- HCO3- [cytosol] + prostaglandin E2 [extracellular] -> HCO3- [extracellular] + prostaglandin E2 [cytosol]. MAR06101, encoded by SLCO1A2 or SLCO4A1 or SLCO2A1 or SLCO3A1. Closed in the default model.
- ATP [cytosol] + H2O [cytosol] + prostaglandin E2 [cytosol] -> ADP [cytosol] + H+ [cytosol] + Pi [cytosol] + prostaglandin E2 [extracellular]. MAR08935, encoded by ABCC4. Closed in the default model.
- GSH [cytosol] + HCO3- [cytosol] + prostaglandin E2 [extracellular] -> GSH [extracellular] + HCO3- [extracellular] + prostaglandin E2 [cytosol]. MAR06102, encoded by SLCO1A2 and SLCO1B3. PMID 11076394, 11076396, 14579113. Closed in the default model.
- prostaglandin E2 [endoplasmic reticulum] <-> prostaglandin E2 [cytosol]. Transport of Prostaglandin E2, Endoplasmatic Reticulum (EC 6.2.1.2), no gene assigned.
- glutathionyl-leukotriene C4 [cytosol] + HCO3- [cytosol] + prostaglandin E2 [extracellular] -> glutathionyl-leukotriene C4 [extracellular] + HCO3- [extracellular] + prostaglandin E2 [cytosol]. MAR06120, encoded by SLCO1A2 and SLCO1B3. PMID 14579113, 11076396. Closed in the default model.
- HCO3- [cytosol] + prostaglandin E2 [extracellular] + S-glutathionyl-2-4-dinitrobenzene [cytosol] -> HCO3- [extracellular] + prostaglandin E2 [cytosol] + S-glutathionyl-2-4-dinitrobenzene [extracellular]. MAR06121, encoded by SLCO1A2 and SLCO1B3. PMID 14579113, 11076396. Closed in the default model.
- HCO3- [cytosol] + prostaglandin E2 [extracellular] + S-glutathionyl-ethacrynic acid [cytosol] -> HCO3- [extracellular] + prostaglandin E2 [cytosol] + S-glutathionyl-ethacrynic acid [extracellular]. MAR06122, encoded by SLCO1A2 and SLCO1B3. PMID 14579113, 11076396. Closed in the default model.
- prostaglandin E2 [extracellular] -> prostaglandin E2 [cytosol]. MAR06246, encoded by SLC22A2 or SLC22A3 or SLCO2A1 or SLC22A1 or SLCO3A1. PMID 12883891, 12856180, 11023036, 1554704, 18021224, 4553030, 793184, 8725559, 8781017, 12739169.
- bilirubin-bisglucuronoside [extracellular] + GSH [cytosol] + HCO3- [cytosol] -> bilirubin-bisglucuronoside [cytosol] + GSH [extracellular] + HCO3- [extracellular]. MAR06104, encoded by SLCO1B1. PMID 11076394, 11076396, 14579113. Closed in the default model.
- bilirubin-bisglucuronoside [cytosol] <-> bilirubin-bisglucuronoside [extracellular]. MAR06250, encoded by SLC22A10. PMID 12883891, 12856180, 11023036, 1554704, 18021224, 4553030, 793184, 8725559, 8781017, 12739169.
- bilirubin-bisglucuronoside [extracellular] + glutathionyl-leukotriene C4 [cytosol] + HCO3- [cytosol] -> bilirubin-bisglucuronoside [cytosol] + glutathionyl-leukotriene C4 [extracellular] + HCO3- [extracellular]. MAR06136, encoded by SLCO1B1. PMID 14579113, 11076396. Closed in the default model.
- bilirubin-bisglucuronoside [cytosol] <-> bilirubin-bisglucuronoside [endoplasmic reticulum]. Glucuronidated Compound Transport, no gene assigned.
- ATP [endoplasmic reticulum] + bilirubin-bisglucuronoside [endoplasmic reticulum] + H2O [endoplasmic reticulum] -> ADP [endoplasmic reticulum] + bilirubin-bisglucuronoside [extracellular] + H+ [endoplasmic reticulum] + Pi [endoplasmic reticulum]. MAR01895, encoded by ABCC2 or ABCC1 or ABCC3. PMID 16983557, 16847695. Closed in the default model.
- bilirubin-bisglucuronoside [extracellular] + HCO3- [cytosol] + S-glutathionyl-2-4-dinitrobenzene [cytosol] -> bilirubin-bisglucuronoside [cytosol] + HCO3- [extracellular] + S-glutathionyl-2-4-dinitrobenzene [extracellular]. MAR06137, encoded by SLCO1B1. PMID 14579113, 11076396. Closed in the default model.
- bilirubin-bisglucuronoside [extracellular] + HCO3- [cytosol] + S-glutathionyl-ethacrynic acid [cytosol] -> bilirubin-bisglucuronoside [cytosol] + HCO3- [extracellular] + S-glutathionyl-ethacrynic acid [extracellular]. MAR06138, encoded by SLCO1B1. PMID 14579113, 11076396. Closed in the default model.
- bilirubin-bisglucuronoside [extracellular] + HCO3- [cytosol] -> bilirubin-bisglucuronoside [cytosol] + HCO3- [extracellular]. MAR08631, encoded by SLCO1B1. Closed in the default model.
- GSH [cytosol] + HCO3- [cytosol] + thromboxane B2 [extracellular] -> GSH [extracellular] + HCO3- [extracellular] + thromboxane B2 [cytosol]. MAR06105, encoded by SLCO1B1. PMID 11076394, 11076396, 14579113. Closed in the default model.
- thromboxane B2 [cytosol] <-> thromboxane B2 [extracellular]. MAR06253, encoded by SLC22A10. PMID 12883891, 12856180, 11023036, 1554704, 18021224, 4553030, 793184, 8725559, 8781017, 12739169.
- glutathionyl-leukotriene C4 [cytosol] + HCO3- [cytosol] + thromboxane B2 [extracellular] -> glutathionyl-leukotriene C4 [extracellular] + HCO3- [extracellular] + thromboxane B2 [cytosol]. MAR06145, encoded by SLCO1B1. PMID 14579113, 11076396. Closed in the default model.
- thromboxane B2 [cytosol] <-> thromboxane B2 [endoplasmic reticulum]. Transport of Thromboxane B2, no gene assigned.
- ATP [cytosol] + H2O [cytosol] + thromboxane B2 [cytosol] -> ADP [cytosol] + H+ [cytosol] + Pi [cytosol] + thromboxane B2 [extracellular]. Transport of Thromboxane B2, no gene assigned. PMID 15070098. Closed in the default model.
- HCO3- [cytosol] + S-glutathionyl-2-4-dinitrobenzene [cytosol] + thromboxane B2 [extracellular] -> HCO3- [extracellular] + S-glutathionyl-2-4-dinitrobenzene [extracellular] + thromboxane B2 [cytosol]. MAR06146, encoded by SLCO1B1. PMID 14579113, 11076396. Closed in the default model.
- HCO3- [cytosol] + S-glutathionyl-ethacrynic acid [cytosol] + thromboxane B2 [extracellular] -> HCO3- [extracellular] + S-glutathionyl-ethacrynic acid [extracellular] + thromboxane B2 [cytosol]. MAR06147, encoded by SLCO1B1. PMID 14579113, 11076396. Closed in the default model.
- bilirubin-monoglucuronoside [extracellular] + GSH [cytosol] + HCO3- [cytosol] -> bilirubin-monoglucuronoside [cytosol] + GSH [extracellular] + HCO3- [extracellular]. MAR06107, encoded by SLCO1B1. PMID 11076394, 11076396, 14579113. Closed in the default model.
- bilirubin-monoglucuronoside [cytosol] -> bilirubin-monoglucuronoside [extracellular]. MAR06258, encoded by SLC22A10. PMID 12883891, 12856180, 11023036, 1554704, 18021224, 4553030, 793184, 8725559, 8781017, 12739169. Closed in the default model.
- bilirubin-monoglucuronoside [extracellular] + glutathionyl-leukotriene C4 [cytosol] + HCO3- [cytosol] -> bilirubin-monoglucuronoside [cytosol] + glutathionyl-leukotriene C4 [extracellular] + HCO3- [extracellular]. MAR06160, encoded by SLCO1B1. PMID 14579113, 11076396. Closed in the default model.
- ATP [cytosol] + bilirubin-monoglucuronoside [cytosol] + H2O [cytosol] -> ADP [cytosol] + bilirubin-monoglucuronoside [extracellular] + H+ [cytosol] + Pi [cytosol]. MAR08633, encoded by ABCC1. Closed in the default model.
- bilirubin-monoglucuronoside [extracellular] + HCO3- [cytosol] + S-glutathionyl-2-4-dinitrobenzene [cytosol] -> bilirubin-monoglucuronoside [cytosol] + HCO3- [extracellular] + S-glutathionyl-2-4-dinitrobenzene [extracellular]. MAR06161, encoded by SLCO1B1. PMID 14579113, 11076396. Closed in the default model.
- bilirubin-monoglucuronoside [cytosol] -> bilirubin-monoglucuronoside [endoplasmic reticulum]. Glucuronidated Compound Transport, no gene assigned. Closed in the default model.
- ATP [endoplasmic reticulum] + bilirubin-monoglucuronoside [endoplasmic reticulum] + H2O [endoplasmic reticulum] -> ADP [endoplasmic reticulum] + bilirubin-monoglucuronoside [extracellular] + H+ [endoplasmic reticulum] + Pi [endoplasmic reticulum]. MAR01897, encoded by ABCC2 or ABCC1. PMID 16983557, 16847695. Closed in the default model.
- bilirubin-monoglucuronoside [extracellular] + HCO3- [cytosol] + S-glutathionyl-ethacrynic acid [cytosol] -> bilirubin-monoglucuronoside [cytosol] + HCO3- [extracellular] + S-glutathionyl-ethacrynic acid [extracellular]. MAR06162, encoded by SLCO1B1. PMID 14579113, 11076396. Closed in the default model.
- bilirubin-monoglucuronoside [extracellular] + HCO3- [cytosol] -> bilirubin-monoglucuronoside [cytosol] + HCO3- [extracellular]. MAR08632, encoded by SLCO1B3 or SLCO1B1. Closed in the default model.
- bilirubin [extracellular] + glutathionyl-leukotriene C4 [cytosol] + HCO3- [cytosol] -> bilirubin [cytosol] + glutathionyl-leukotriene C4 [extracellular] + HCO3- [extracellular]. MAR06108, encoded by SLCO1A2 and SLCO1B3. PMID 14579113, 11076396. Closed in the default model.
- serotonin [cytosol] -> serotonin [extracellular]. MAR06243, encoded by SLC22A2 or SLC22A3 or SLC29A4 or SLC22A1. PMID 12883891. Closed in the default model.
- 2 K+ [cytosol] + 2 Na+ [extracellular] + serotonin [extracellular] -> 2 K+ [extracellular] + 2 Na+ [cytosol] + serotonin [cytosol]. MAR06244, encoded by SLC6A4. Closed in the default model.
- Na+ [extracellular] + serotonin [extracellular] -> Na+ [cytosol] + serotonin [cytosol]. MAR09612, no gene assigned. Closed in the default model.
- H+ [extracellular] + serotonin [extracellular] -> H+ [cytosol] + serotonin [cytosol]. Serotonin Transport by Ent4, encoded by SLC29A4. Closed in the default model.
- noradrenaline [cytosol] <-> noradrenaline [extracellular]. MAR06241, encoded by SLC22A2 or SLC22A3 or SLC29A4 or SLC22A1. PMID 12883891.
- GSH [cytosol] + HCO3- [cytosol] + noradrenaline [extracellular] -> GSH [extracellular] + HCO3- [extracellular] + noradrenaline [cytosol]. MAR06214, encoded by SLCO1A2 and SLCO1B3. PMID 14579113. Closed in the default model.
- 2 ATP [cytosol] + 2 H2O [cytosol] + 3 noradrenaline [cytosol] -> 2 ADP [cytosol] + 2 H+ [cytosol] + 3 noradrenaline [extracellular] + 2 Pi [cytosol]. MAR07637, encoded by SLC18A1 or SLC18A2. Closed in the default model.
- 2 Na+ [extracellular] + noradrenaline [extracellular] -> 2 Na+ [cytosol] + noradrenaline [cytosol]. MAR06242, encoded by SLC6A2 or SLC6A3. Closed in the default model.
- ATP [cytosol] + H2O [cytosol] + noradrenaline [cytosol] -> ADP [cytosol] + H+ [cytosol] + noradrenaline [extracellular] + Pi [cytosol]. Secretion of Noradrenaline  via Secretory Vesicle (ATP Driven) (EC 2.7.7.18), encoded by SLC18A1 or SLC18A2. PMID 12827358, 15383652. Closed in the default model.
- Na+ [extracellular] + noradrenaline [extracellular] -> Na+ [cytosol] + noradrenaline [cytosol]. MAR09615, encoded by SLC6A2 or SLC6A3. Closed in the default model.
- chloride [extracellular] + 2 sulfate [cytosol] -> chloride [cytosol] + 2 sulfate [extracellular]. MAR06530, encoded by SLC26A6. Closed in the default model.
- 2 Na+ [extracellular] + sulfate [extracellular] -> 2 Na+ [cytosol] + sulfate [cytosol]. MAR07699, encoded by SLC13A1 or SLC13A4. Closed in the default model.
- succinate [cytosol] + sulfate [mitochondria] <-> succinate [mitochondria] + sulfate [cytosol]. MAR04863, encoded by SLC25A10. PMID 14598172, 10585886, 4424886, 4441366, 5099217, 8329439.
- succinate [cytosol] + sulfite [mitochondria] <-> succinate [mitochondria] + sulfite [cytosol]. MAR04864, encoded by SLC25A10. PMID 14598172, 10585886, 4424886, 4441366, 5099217, 8329439.
- Na+ [cytosol] + sulfite [cytosol] <-> Na+ [extracellular] + sulfite [extracellular]. MAR03951, no gene assigned.
- methylmalonate [cytosol] + sulfite [extracellular] <-> sulfite [cytosol] + methylmalonate [extracellular]. Transport of Methylmalonate, Antiport with Sulphite, no gene assigned. PMID 18213522.
- methylmalonate [cytosol] + thiosulfate [extracellular] <-> thiosulfate [cytosol] + methylmalonate [extracellular]. Transport of Methylmalonate, Antiport with Thio-Sulphate, no gene assigned. PMID 18213522.
- malate [cytosol] + thiosulfate [mitochondria] <-> malate [mitochondria] + thiosulfate [cytosol]. MAR06522, encoded by SLC25A10.
- malate [mitochondria] + OAA [cytosol] -> malate [cytosol] + OAA [mitochondria]. MAR03949, no gene assigned. Closed in the default model.
- malate [cytosol] + Pi [mitochondria] -> malate [mitochondria] + Pi [cytosol]. MAR04865, encoded by SLC25A10. PMID 14598172, 10585886, 4424886, 4441366, 5099217, 8329439.
- malate [cytosol] + sulfate [mitochondria] <-> malate [mitochondria] + sulfate [cytosol]. MAR04867, encoded by SLC25A10. PMID 14598172, 10585886, 4424886, 4441366, 5099217, 8329439.
- malate [cytosol] + sulfite [mitochondria] <-> malate [mitochondria] + sulfite [cytosol]. MAR04868, encoded by SLC25A10. PMID 14598172, 10585886, 4424886, 4441366, 5099217, 8329439.
- 2 ferricytochrome C [mitochondria] + H2O [cytosol] + sulfite [cytosol] -> 2 ferrocytochrome C [mitochondria] + 2 H+ [cytosol] + sulfate [cytosol]. MAR04184 (EC 1.8.2.1), encoded by SUOX. PMID 17459792.
- malonate [cytosol] + sulfate [mitochondria] <-> malonate [mitochondria] + sulfate [cytosol]. MAR04871, encoded by SLC25A10. PMID 14598172, 10585886, 4424886, 4441366, 5099217, 8329439.
- malonate [cytosol] + sulfite [mitochondria] <-> malonate [mitochondria] + sulfite [cytosol]. MAR04872, encoded by SLC25A10. PMID 14598172, 10585886, 4424886, 4441366, 5099217, 8329439.
- sulfate [cytosol] <-> sulfate [lysosome]. MAR07770, no gene assigned.
- ATP [cytosol] + H2O [cytosol] + sulfate [cytosol] -> ADP [cytosol] + H+ [cytosol] + Pi [cytosol] + sulfate [extracellular]. Active Transport (EC 4.1.3.6), no gene assigned. PMID 15297262. Closed in the default model.
- 3 Na+ [extracellular] + sulfate [extracellular] -> 3 Na+ [cytosol] + sulfate [cytosol]. MAR07700, encoded by SLC13A1. Closed in the default model.

Subsystem: Transport reactions